Cysteine Metabolism in an organism or community that the file does not name
Subsystem of lane122s000601_bin.3.s (franciscozorrilla/soil_auxo), a genome-scale metabolic model of an organism or community that the file does not name. It holds 14 reactions and 23 genes.
The model file names no subsystems; reactions are grouped by the subsystem or pathway that their identifiers have in BiGG, VMH, KEGG or MetaCyc, so a group may be only a fragment of its pathway.

reaction | equation | compartment | EC | gene rule | PMID
AMPTASECG: Alanyl aminopeptidase (cys-gly) | Cys Gly + H2O -> L-Cysteine + Glycine | cytosol | 3.4.11.1, 3.4.11.2, 3.4.11.23, 3.4.13.-, 3.4.13.18 | NODE_1_length_1019408_cov_8_645550_785 or NODE_2_length_952216_cov_8_265472_155 or NODE_3_length_644812_cov_8_621282_221 or NODE_4_length_364994_cov_8_552060_188 or NODE_9_length_131837_cov_8_526419_49 | -
CYSDS: Cysteine Desulfhydrase | L-Cysteine + H2O -> Hydrogen sulfide + Ammonium + Pyruvate | cytosol | 4.4.1.1, 4.4.1.28, 4.4.1.8 | NODE_1_length_1019408_cov_8_645550_542 or NODE_5_length_360604_cov_8_350725_74 or NODE_8_length_168103_cov_8_718502_158 | -
CYSS: Cysteine synthase | O-Acetyl-L-serine + Hydrogen sulfide -> Acetate + L-Cysteine + H+ | cytosol | 2.5.1.47, 2.5.1.65 | NODE_5_length_360604_cov_8_350725_254 or NODE_7_length_255842_cov_8_612687_237 | -
CYSDSF: Cysteine desulfurase | L-Cysteine <-> L-Alanine + Sulfur | cytosol | - | NODE_9_length_131837_cov_8_526419_49 | -
CYSDDS: D-cysteine desulfhydrase | D-Cysteine + H2O -> Hydrogen sulfide + Ammonium + Pyruvate | cytosol | 4.4.1.15 | NODE_1_length_1019408_cov_8_645550_542 | -
SADT2: Sulfate adenyltransferase | ATP + GTP + H2O + Sulfate -> Adenosine 5'-phosphosulfate + GDP + Phosphate + Diphosphate | cytosol | 2.7.7.4 | NODE_1_length_1019408_cov_8_645550_359 or (NODE_1_length_1019408_cov_8_645550_359 and NODE_1_length_1019408_cov_8_645550_360) | -
ADSK: Adenylyl-sulfate kinase | Adenosine 5'-phosphosulfate + ATP -> ADP + H+ + 3'-Phosphoadenylyl sulfate | cytosol | 2.7.1.25 | NODE_1_length_1019408_cov_8_645550_362 | -
PAPSR: Phosphoadenylyl-sulfate reductase (thioredoxin) | 3'-Phosphoadenylyl sulfate + Reduced thioredoxin -> 2 H+ + Adenosine 3',5'-bisphosphate + Sulfite + Oxidized thioredoxin | cytosol | 1.8.4.8 | NODE_1_length_1019408_cov_8_645550_46 or NODE_7_length_255842_cov_8_612687_105 or NODE_8_length_168103_cov_8_718502_91 or (NODE_1_length_1019408_cov_8_645550_352 and NODE_1_length_1019408_cov_8_645550_46) or (NODE_1_length_1019408_cov_8_645550_352 and NODE_8_length_168103_cov_8_718502_91) | -
BPNT: 3',5'-bisphosphate nucleotidase | H2O + Adenosine 3',5'-bisphosphate -> AMP + Phosphate | cytosol | 3.1.3.7, 3.1.3.97 | NODE_1_length_1019408_cov_8_645550_363 | -
SULR: Sulfite reductase (NADPH2) | 5 H+ + 3 NADPH + Sulfite -> 3 H2O + Hydrogen sulfide + 3 NADP+ | cytosol | 1.8.1.2 | NODE_1_length_1019408_cov_8_645550_350 and NODE_1_length_1019408_cov_8_645550_351 | -
PAPSR2: Phosphoadenylyl-sulfate reductase (glutaredoxin) | Glutaredoxin (reduced) + 3'-Phosphoadenylyl sulfate -> Glutaredoxin (oxidized) + 2 H+ + Adenosine 3',5'-bisphosphate + Sulfite | cytosol | 1.8.4.8 | NODE_1_length_1019408_cov_8_645550_352 or NODE_3_length_644812_cov_8_621282_63 or NODE_4_length_364994_cov_8_552060_314 or (NODE_1_length_1019408_cov_8_645550_352 and NODE_3_length_644812_cov_8_621282_63) or (NODE_1_length_1019408_cov_8_645550_352 and NODE_4_length_364994_cov_8_552060_314) | -
SERAT: Serine O-acetyltransferase | Acetyl-CoA + L-Serine <-> O-Acetyl-L-serine + CoA | cytosol | 2.3.1.30 | NODE_2_length_952216_cov_8_265472_857 | -
SLCYSS: O-acetyl-L-serine sulfhydrylase | O-Acetyl-L-serine + Thiosulfate -> Acetate + S-Sulfo-L-cysteine | cytosol | 2.5.1.47 | NODE_7_length_255842_cov_8_612687_237 | -
SCYSSL: S-sulfo-L-cysteine sulfite lyase | 2 Reduced glutathione + S-Sulfo-L-cysteine -> L-Cysteine + Oxidized glutathione + H+ + Sulfite | cytosol | - | - | -

Genes: NODE_1_length_1019408_cov_8_645550_362, NODE_1_length_1019408_cov_8_645550_785, NODE_2_length_952216_cov_8_265472_155, NODE_3_length_644812_cov_8_621282_221, NODE_4_length_364994_cov_8_552060_188, NODE_9_length_131837_cov_8_526419_49, NODE_1_length_1019408_cov_8_645550_363, NODE_1_length_1019408_cov_8_645550_542, NODE_5_length_360604_cov_8_350725_74, NODE_8_length_168103_cov_8_718502_158, NODE_5_length_360604_cov_8_350725_254, NODE_7_length_255842_cov_8_612687_237, NODE_1_length_1019408_cov_8_645550_46, NODE_7_length_255842_cov_8_612687_105, NODE_8_length_168103_cov_8_718502_91, NODE_1_length_1019408_cov_8_645550_352, NODE_3_length_644812_cov_8_621282_63, NODE_4_length_364994_cov_8_552060_314, NODE_1_length_1019408_cov_8_645550_359, NODE_1_length_1019408_cov_8_645550_360, NODE_2_length_952216_cov_8_265472_857, NODE_1_length_1019408_cov_8_645550_350, NODE_1_length_1019408_cov_8_645550_351